Pyruvate metabolism in an organism or community that the file does not name
Subsystem of E3R09 (sirno/niche_expansion_data), a genome-scale metabolic model of an organism or community that the file does not name. It holds 10 reactions and 8 genes.
The model file names no subsystems; reactions are grouped by the subsystem or pathway that their identifiers have in BiGG, VMH, KEGG or MetaCyc, so a group may be only a fragment of its pathway.

- Acetate + ATP ⇌ Acetyl phosphate + ADP in the cytosol. Acetate kinase (EC 2.7.2.15), encoded by SEED_fig_6666666_289261_peg_683.
- Acetyl-CoA + Phosphate ⇌ Acetyl phosphate + Coenzyme A in the cytosol. Phosphotransacetylase (EC 2.3.1.8), encoded by SEED_fig_6666666_289261_peg_682.
- Acetate + ATP + Coenzyme A → Acetyl-CoA + AMP + Diphosphate in the cytosol. Acetyl-CoA synthetase (EC 6.2.1.1), encoded by SEED_fig_6666666_289261_peg_2524.
- Acetaldehyde + Coenzyme A + Nicotinamide adenine dinucleotide ⇌ Acetyl-CoA + H+ + Nicotinamide adenine dinucleotide - reduced in the cytosol. Acetaldehyde dehydrogenase (acetylating) (EC 1.2.1.10), encoded by SEED_fig_6666666_289261_peg_643.
- Acetol + H+ + Nicotinamide adenine dinucleotide phosphate - reduced → (S)-Propane-1,2-diol + Nicotinamide adenine dinucleotide phosphate in the cytosol. Aldose reductase (acetol), no gene assigned.
- L-Lactate + 2 Ferricytochrome c → Pyruvate + 2 Ferrocytochrome c C42H53FeN8O6S2 in the cytosol. L LACD, no gene assigned.
- ATP [cytosol] + H2O [cytosol] + Sodium [cytosol] → ADP [cytosol] + H+ [cytosol] + Phosphate [cytosol] + Sodium [extracellular space]. Sodium transport out via ABC system (EC 3.6.3.15, 3.6.3.7), encoded by SEED_fig_6666666_289261_peg_2817.
- H+ + Oxaloacetate → CO2 + Pyruvate in the cytosol. Oxaloacetate decarboxylase (EC 4.1.1.3), encoded by SEED_fig_6666666_289261_peg_627.
- Acetaldehyde + H+ + Nicotinamide adenine dinucleotide - reduced → Ethanol + Nicotinamide adenine dinucleotide in the cytosol. Alcohol dehydrogenase  reverse rxn  acetaldehyde   ethanol (EC 1.1.1.71), encoded by SEED_fig_6666666_289261_peg_2545 or SEED_fig_6666666_289261_peg_6.
- Ethanol + Nicotinamide adenine dinucleotide ⇌ Acetaldehyde + H+ + Nicotinamide adenine dinucleotide - reduced in the cytosol. Alcohol dehydrogenase (ethanol) (EC 1.1.1.71), encoded by SEED_fig_6666666_289261_peg_2545 or SEED_fig_6666666_289261_peg_6.